# Cardiolipin Biosynthesis CL(11:0/15:0/17:0/a-25:0) (SMP0258768)

Organism: Mus musculus
Category: Metabolite Pathway / Metabolic

## Summary
Cardiolipin (CL) is an important component of the inner mitochondrial membrane where it constitutes about 20% of the total lipid composition. It is essential for the optimal function of numerous enzymes that are involved in mitochondrial energy metabolism (Wikipedia). Cardiolipin biosynthesis occurs mainly in the mitochondria, but there also exists an alternative synthesis route for CDP-diacylglycerol that takes place in the endoplasmic reticulum. This second route may supplement this pathway. All membrane-localized enzymes are coloured dark green in the image. First, dihydroxyacetone phosphate (or glycerone phosphate) from glycolysis is used by the cytosolic enzyme glycerol-3-phosphate dehydrogenase [NAD(+)] to synthesize sn-glycerol 3-phosphate. Second, the mitochondrial outer membrane enzyme glycerol-3-phosphate acyltransferase esterifies an acyl-group to the sn-1 position of sn-glycerol 3-phosphate to form 1-acyl-sn-glycerol 3-phosphate (lysophosphatidic acid or LPA). Third, the enzyme 1-acyl-sn-glycerol-3-phosphate acyltransferase converts LPA into phosphatidic acid (PA or 1,2-diacyl-sn-glycerol 3-phosphate) by esterifying an acyl-group to the sn-2 position of the glycerol backbone. PA is then transferred to the inner mitochondrial membrane to continue cardiolipin synthesis. Fourth, magnesium-dependent phosphatidate cytidylyltransferase catalyzes the conversion of PA into CDP-diacylglycerol. Fifth, CDP-diacylglycerol--glycerol-3-phosphate 3-phosphatidyltransferase synthesizes phosphatidylglycerophosphate (PGP). Sixth, phosphatidylglycerophosphatase and protein-tyrosine phosphatase dephosphorylates PGP to form phosphatidylglycerol (PG). Last, cardiolipin synthase catalyzes the synthesis of cardiolipin by transferring a phosphatidyl group from a second CDP-diacylglycerol to PG. It requires a divalent metal cation cofactor.

## References
PMID 3027100, PMID 3755721, PMID 3015943, PMID 1721057, PMID 16682971, PMID 16141072